One subsystem of Model Exported from COBRA Toolbox (hongzhonglu/yeast_GEM_multi_omics_analysis), a genome-scale metabolic model of Saccharomyces cerevisiae S288C: 15 reactions and 20 genes.

reaction | equation | compartment | EC | gene rule | PMID
deoxyribokinase | 2-deoxy-D-ribose + ATP → 2-deoxy-D-ribose 5-phosphate + ADP + H+ | cytoplasm | - | RBK1 [YCR036W] | -
phosphoglucomutase | D-glucose 6-phosphate ⇌ D-glucose 1-phosphate | cytoplasm | - | PGM2 [YMR105C] or PGM1 [YKL127W] | -
phosphopentomutase | alpha-D-ribose 1-phosphate(2-) ⇌ ribose-5-phosphate | cytoplasm | - | PGM1 [YKL127W] or PGM2 [YMR105C] or PRM15 [YMR278W] | -
phosphoribosylpyrophosphate synthetase | ATP + ribose-5-phosphate → AMP + H+ + PRPP | cytoplasm | - | (PRS1 [YKL181W] and PRS2 [YER099C]) or (PRS1 [YKL181W] and PRS3 [YHL011C]) or (PRS1 [YKL181W] and PRS4 [YBL068W]) or (PRS2 [YER099C] and PRS5 [YOL061W]) or (PRS4 [YBL068W] and PRS5 [YOL061W]) | -
ribose-5-phosphate isomerase | D-ribulose 5-phosphate ⇌ ribose-5-phosphate | cytoplasm | - | RKI1 [YOR095C] | -
transketolase 1 | D-xylulose 5-phosphate + ribose-5-phosphate ⇌ glyceraldehyde 3-phosphate + sedoheptulose 7-phosphate | cytoplasm | - | TKL2 [YBR117C] or TKL1 [YPR074C] | -
transaldolase | glyceraldehyde 3-phosphate + sedoheptulose 7-phosphate ⇌ D-erythrose 4-phosphate + D-fructose 6-phosphate | cytoplasm | - | NQM1 [YGR043C] or TAL1 [YLR354C] | -
transketolase 2 | D-erythrose 4-phosphate + D-xylulose 5-phosphate ⇌ D-fructose 6-phosphate + glyceraldehyde 3-phosphate | cytoplasm | - | TKL2 [YBR117C] or TKL1 [YPR074C] | -
ribokinase | ATP + D-ribose → ADP + H+ + ribose-5-phosphate | cytoplasm | - | RBK1 [YCR036W] | -
D-Gluconate:NADP+ 5-oxidoreductase | H+ + NADPH + 5-dehydro-D-gluconate → NADP(+) + D-gluconate | cytoplasm | - | - | -
glucose 6-phosphate dehydrogenase | D-glucose 6-phosphate + NADP(+) → 6-O-phosphono-D-glucono-1,5-lactone + H+ + NADPH | cytoplasm | - | ZWF1 [YNL241C] | -
6-phosphogluconolactonase | 6-O-phosphono-D-glucono-1,5-lactone + H2O → 6-phospho-D-gluconate + H+ | cytoplasm | - | SOL4 [YGR248W] or SOL3 [YHR163W] | -
phosphogluconate dehydrogenase | 6-phospho-D-gluconate + NADP(+) → CO2 + D-ribulose 5-phosphate + NADPH | cytoplasm | - | GND2 [YGR256W] or GND1 [YHR183W] | -
ribulose 5-phosphate 3-epimerase | D-ribulose 5-phosphate ⇌ D-xylulose 5-phosphate | cytoplasm | - | RPE1 [YJL121C] | -
6-phosphogluconate phosphatase | 6-phospho-D-gluconate + H2O → phosphate + D-gluconate | cytoplasm | - | - | -

Subsystem: Pentose phosphate pathway